bg11-EX_photon_e:95.61-wt_39Context_Model (extrevaro/e-merlin): Photosynthesis
Organism: an organism or community that the file does not name
5 reactions and 76 genes.
The model file names no subsystems; reactions are grouped by the subsystem or pathway that their identifiers have in BiGG, VMH, KEGG or MetaCyc, so a group may be only a fragment of its pathway.

1. Cytochrome b6/f complex
   2 H+ [cytosol] + Plastoquinol [thylakoid lumen] + 2 Plastocyanin(Cu2+) [thylakoid lumen] => 4 H+ [thylakoid lumen] + Plastoquinone [thylakoid lumen] + 2 Plastocyanin(Cu+) [thylakoid lumen]
   Genes: SGL_RS03465 and SGL_RS04660 and SGL_RS05230 and SGL_RS05235 and SGL_RS05240 and SGL_RS05245 and SGL_RS05250 and SGL_RS05875 and SGL_RS07315 and SGL_RS07320 and SGL_RS07605 and SGL_RS08580 and SGL_RS08585 and SGL_RS08590 and SGL_RS10475 and SGL_RS10620 and SGL_RS12650 and SGL_RS13200 and SGL_RS13205 and SGL_RS13610 and SGL_RS16365 and SGL_RS17175 and SGL_RS17600 and SGL_RS18155

2. Photosystem I (plastocyanin)
   2 Plastocyanin(Cu+) [thylakoid lumen] + 2 Oxidized ferredoxin [cytosol] + 2 Light [cytosol] => 2 Plastocyanin(Cu2+) [thylakoid lumen] + 2 Reduced ferredoxin [cytosol]
   Genes: (SGL_RS02435 and SGL_RS02560 and SGL_RS02600 and SGL_RS03975 and SGL_RS04090 and SGL_RS06050 and SGL_RS06305 and SGL_RS06310 and SGL_RS09805 and SGL_RS09810 and SGL_RS09960 and SGL_RS11240 and SGL_RS12620 and SGL_RS12695 and SGL_RS17820 and SGL_RS17825) or (SGL_RS02435 and SGL_RS02560 and SGL_RS03975 and SGL_RS04090 and SGL_RS06050 and SGL_RS06305 and SGL_RS06310 and SGL_RS09805 and SGL_RS09810 and SGL_RS09960 and SGL_RS11240 and SGL_RS12620 and SGL_RS12695 and SGL_RS17240 and SGL_RS17820 and SGL_RS17825)

3. Ferredoxin---NADP+ reductase, EC 1.18.1.2
   H+ + NADP+ + 2 Reduced ferredoxin <=> NADPH + 2 Oxidized ferredoxin  (cytosol)
   Genes: (SGL_RS06260 and SGL_RS08960 and SGL_RS11630) or (SGL_RS08960 and SGL_RS10530 and SGL_RS11630) or (SGL_RS08960 and SGL_RS11630 and SGL_RS12135) or (SGL_RS08960 and SGL_RS11630 and SGL_RS13450)

4. Photosystem II
   2 H+ [cytosol] + Plastoquinone [thylakoid lumen] + H2O [thylakoid lumen] + 2 Light [cytosol] => 2 H+ [thylakoid lumen] + Plastoquinol [thylakoid lumen] + 0.5 O2 [thylakoid lumen]
   Genes: SGL_RS01910 and SGL_RS02070 and SGL_RS02635 and SGL_RS02645 and SGL_RS03265 and SGL_RS04440 and SGL_RS04525 and SGL_RS04530 and SGL_RS04535 and SGL_RS04540 and SGL_RS04545 and SGL_RS07325 and SGL_RS07800 and SGL_RS08090 and SGL_RS08200 and SGL_RS08205 and SGL_RS09330 and SGL_RS10440 and SGL_RS11645 and SGL_RS11735 and SGL_RS11935 and SGL_RS12880 and SGL_RS13125 and SGL_RS14050 and SGL_RS14825 and SGL_RS16825 and SGL_RS18130

5. Cytochrome oxidase bd (plastocianine-8  2 protons) (lumen)
   Plastoquinol + 0.5 O2 => Plastoquinone + H2O  (thylakoid lumen)
   Genes: SGL_RS05010 and SGL_RS05015

Genes: SGL_RS03465, SGL_RS04660, SGL_RS05230, SGL_RS05235, SGL_RS05240, SGL_RS05245, SGL_RS05250, SGL_RS05875, SGL_RS07315, SGL_RS07320, SGL_RS07605, SGL_RS08580, SGL_RS08585, SGL_RS08590, SGL_RS10475, SGL_RS10620, SGL_RS12650, SGL_RS13200, SGL_RS13205, SGL_RS13610, SGL_RS16365, SGL_RS17175, SGL_RS17600, SGL_RS18155, SGL_RS05010, SGL_RS05015, SGL_RS06260, SGL_RS08960, SGL_RS11630, SGL_RS10530, SGL_RS12135, SGL_RS13450, SGL_RS01910, SGL_RS02070, SGL_RS02635, SGL_RS02645, SGL_RS03265, SGL_RS04440, SGL_RS04525, SGL_RS04530, SGL_RS04535, SGL_RS04540, SGL_RS04545, SGL_RS07325, SGL_RS07800, SGL_RS08090, SGL_RS08200, SGL_RS08205, SGL_RS09330, SGL_RS10440, SGL_RS11645, SGL_RS11735, SGL_RS11935, SGL_RS12880, SGL_RS13125, SGL_RS14050, SGL_RS14825, SGL_RS16825, SGL_RS18130, SGL_RS02435, SGL_RS02560, SGL_RS02600, SGL_RS03975, SGL_RS04090, SGL_RS06050, SGL_RS06305, SGL_RS06310, SGL_RS09805, SGL_RS09810, SGL_RS09960, SGL_RS11240, SGL_RS12620, SGL_RS12695, SGL_RS17820, SGL_RS17825, SGL_RS17240